Purine and Pyrimidine Biosynthesis in an organism or community that the file does not name
Subsystem of iEC1356_Bl21DE3 with protein synthesis (Gotsmy/FBA-Hyb), a genome-scale metabolic model of an organism or community that the file does not name. It holds 22 reactions and 18 genes.
The model file names no subsystems; reactions are grouped by the subsystem or pathway that their identifiers have in BiGG, VMH, KEGG or MetaCyc, so a group may be only a fragment of its pathway.

1. Aspartate carbamoyltransferase, EC 2.1.3.2
   L-Aspartate + Carbamoyl phosphate => N-Carbamoyl-L-aspartate + H+ + Phosphate  (cytosol)
   Genes: (ECD_RS21650 and ECD_RS21655) or ECD_RS21655

2. Dihydroorotase, EC 3.5.2.3
   N-Carbamoyl-L-aspartate + H+ => (S)-Dihydroorotate + H2O  (cytosol)

3. Dihydoorotic acid dehydrogenase (quinone8)
   (S)-Dihydroorotate + Ubiquinone-8 => Orotate + Ubiquinol-8  (cytosol)
   Genes: ECD_RS05035

4. Orotate phosphoribosyltransferase, EC 2.4.2.10
   Orotate + 5-Phospho-alpha-D-ribose 1-diphosphate => Orotidine 5'-phosphate + Diphosphate  (cytosol)

5. Orotidine-5'-phosphate decarboxylase, EC 4.1.1.23
   H+ + Orotidine 5'-phosphate => CO2 + UMP  (cytosol)
   Genes: ECD_RS06720

6. CTP synthase (glutamine), EC 6.3.4.2
   ATP + L-Glutamine + H2O + UTP => ADP + CTP + L-Glutamate + 2 H+ + Phosphate  (cytosol)
   Genes: pyrG

7. Glutamine phosphoribosyldiphosphate amidotransferase, EC 2.4.2.14
   L-Glutamine + H2O + 5-Phospho-alpha-D-ribose 1-diphosphate => L-Glutamate + Diphosphate + 5-Phospho-beta-D-ribosylamine  (cytosol)
   Genes: ECD_RS11600

8. Phosphoribosylglycinamide synthase, EC 6.3.4.13
   ATP + Glycine + 5-Phospho-beta-D-ribosylamine => ADP + N1-(5-Phospho-D-ribosyl)glycinamide + H+ + Phosphate  (cytosol)
   Genes: ECD_RS20390

9. GAR transformylase-T, EC 2.1.2.-
   ATP + Formate + N1-(5-Phospho-D-ribosyl)glycinamide => ADP + N2-Formyl-N1-(5-phospho-D-ribosyl)glycinamide + H+ + Phosphate  (cytosol)
   Genes: ECD_RS09575

10. Phosphoribosylformylglycinamidine synthase, EC 6.3.5.3
   ATP + N2-Formyl-N1-(5-phospho-D-ribosyl)glycinamide + L-Glutamine + H2O => ADP + 2-(Formamido)-N1-(5-phospho-D-ribosyl)acetamidine + L-Glutamate + H+ + Phosphate  (cytosol)
   Genes: ECD_RS12730

11. Phosphoribosylaminoimidazole synthase, EC 6.3.3.1
   ATP + 2-(Formamido)-N1-(5-phospho-D-ribosyl)acetamidine => ADP + 5-amino-1-(5-phospho-D-ribosyl)imidazole + 2 H+ + Phosphate  (cytosol)
   Genes: ECD_RS12425

12. Phosphoribosylaminoimidazole carboxylase, EC 6.3.4.18
   5-amino-1-(5-phospho-D-ribosyl)imidazole + ATP + Bicarbonate => 5-phosphoribosyl-5-carboxyaminoimidazole + ADP + H+ + Phosphate  (cytosol)
   Genes: ECD_RS02455

13. Phosphoribosylaminoimidazole carboxylase (mutase rxn), EC 5.4.99.18
   5-phosphoribosyl-5-carboxyaminoimidazole => 5-amino-1-(5-phospho-D-ribosyl)imidazole-4-carboxylate  (cytosol)

14. Phosphoribosylaminoimidazolesuccinocarboxamide synthase, EC 6.3.2.6
   5-amino-1-(5-phospho-D-ribosyl)imidazole-4-carboxylate + L-Aspartate + ATP => (S)-2-[5-Amino-1-(5-phospho-D-ribosyl)imidazole-4-carboxamido]succinate + ADP + H+ + Phosphate  (cytosol)
   Genes: ECD_RS12305

15. Adenylosuccinate lyase, EC 4.3.2.2
   (S)-2-[5-Amino-1-(5-phospho-D-ribosyl)imidazole-4-carboxamido]succinate => 5-Amino-1-(5-Phospho-D-ribosyl)imidazole-4-carboxamide + Fumarate  (cytosol)
   Genes: ECD_RS06010

16. Phosphoribosylaminoimidazolecarboxamide formyltransferase, EC 2.1.2.3
   10-Formyltetrahydrofolate + 5-Amino-1-(5-Phospho-D-ribosyl)imidazole-4-carboxamide => 5-Formamido-1-(5-phospho-D-ribosyl)imidazole-4-carboxamide + 5,6,7,8-Tetrahydrofolate  (cytosol)
   Genes: ECD_RS20395

17. IMP cyclohydrolase, EC 2.1.2.3, 3.5.4.10
   5-Formamido-1-(5-phospho-D-ribosyl)imidazole-4-carboxamide => H2O + IMP  (cytosol)

18. Adenylosuccinate synthase, EC 6.3.4.4
   L-Aspartate + GTP + IMP => N6-(1,2-Dicarboxyethyl)-AMP + GDP + 2 H+ + Phosphate  (cytosol)
   Genes: ECD_RS21305

19. Adenylsuccinate lyase, EC 4.3.2.2
   N6-(1,2-Dicarboxyethyl)-AMP => AMP + Fumarate  (cytosol)
   Genes: ECD_RS06010

20. IMP dehydrogenase, EC 1.1.1.205
   H2O + IMP + NAD+ => H+ + NADH + Xanthosine 5'-phosphate  (cytosol)
   Genes: ECD_RS12475

21. GMP synthase, EC 6.3.5.2
   ATP + L-Glutamine + H2O + Xanthosine 5'-phosphate => AMP + L-Glutamate + GMP + 2 H+ + Diphosphate  (cytosol)
   Genes: ECD_RS12470

22. Phosphoribosylglycinamide formyltransferase, EC 2.1.2.2
   10-Formyltetrahydrofolate + N1-(5-Phospho-D-ribosyl)glycinamide => N2-Formyl-N1-(5-phospho-D-ribosyl)glycinamide + H+ + 5,6,7,8-Tetrahydrofolate  (cytosol)
   Genes: ECD_RS12430